Phenylalanine, tyrosine and tryptophan biosynthesis in Clostridium ljungdahlii DSM 13528
Subsystem of Clostridium ljungdahlii DSM 13528_GCF_000143685.1.seed (wupeng1998/PEAR), a genome-scale metabolic model of Clostridium ljungdahlii DSM 13528. It holds 21 reactions and 19 genes.
The model file names no subsystems; reactions are grouped by the subsystem or pathway that their identifiers have in BiGG, VMH, KEGG or MetaCyc, so a group may be only a fragment of its pathway.

- ATP + Shikimate → ADP + H+ + 3-phosphoshikimate in the cytosol. ATP:shikimate 3-phosphotransferase (EC 2.7.1.71), encoded by WP_013239549.1.
- Phosphoenolpyruvate + 3-phosphoshikimate ⇌ Phosphate + 5-O--1-Carboxyvinyl-3-phosphoshikimate in the cytosol. Phosphoenolpyruvate:3-phosphoshikimate 5-O-(1-carboxyvinyl)-transferase (EC 2.5.1.19), encoded by WP_013239553.1.
- 5-O--1-Carboxyvinyl-3-phosphoshikimate → Phosphate + Chorismate in the cytosol. 5-O-(1-Carboxyvinyl)-3-phosphoshikimate phosphate-lyase (chorismate-forming) (EC 4.2.3.5), encoded by WP_013239552.1.
- L-Glutamine + Chorismate → Pyruvate + L-Glutamate + H+ + Anthranilate in the cytosol. Chorismate pyruvate-lyase (amino-accepting) (EC 4.1.3.27), encoded by WP_041705078.1 and WP_013238269.1.
- Anthranilate + PRPP → PPi + H+ + N-5-phosphoribosyl-anthranilate in the cytosol. N-(5-Phospho-D-ribosyl)anthranilate:pyrophosphate phosphoribosyl-transferase (EC 2.4.2.18), encoded by WP_013238270.1.
- N-5-phosphoribosyl-anthranilate ⇌ 1-(2-carboxyphenylamino)-1-deoxyribulose 5-phosphate in the cytosol. N-(5-Phospho-beta-D-ribosyl)anthranilate ketol-isomerase (EC 5.3.1.24), encoded by WP_013238272.1.
- H+ + 1-(2-carboxyphenylamino)-1-deoxyribulose 5-phosphate → H2O + CO2 + Indoleglycerol phosphate in the cytosol. 1-(2-Carboxyphenylamino)-1-deoxy-D-ribulose-5-phosphate carboxy-lyase(cyclizing) (EC 4.1.1.48), encoded by WP_013238271.1.
- Indoleglycerol phosphate ⇌ Glyceraldehyde3-phosphate + indol in the cytosol. (1S,2R)-1-C-(indol-3-yl)glycerol 3-phosphate D-glyceraldehyde-3-phosphate-lyase (EC 4.1.2.8, 4.2.1.20), encoded by WP_013238273.1 and WP_013238274.1.
- L-Serine + indol → H2O + L-Tryptophan in the cytosol. L-serine hydro-lyase (adding indole; L-tryptophan-forming) (EC 4.2.1.122, 4.2.1.20), encoded by WP_013238273.1 and WP_013238274.1.
- Chorismate → Prephenate in the cytosol. Chorismate pyruvatemutase (EC 5.4.99.5), encoded by WP_013239551.1 or WP_013239198.1 or WP_013239551.1.
- NAD + Prephenate → NADH + CO2 + p-hydroxyphenylpyruvate in the cytosol. Prephenate:NAD+ oxidoreductase(decarboxylating) (EC 1.3.1.12), encoded by WP_013239553.1 or WP_013239555.1.
- NADP + Prephenate → NADPH + CO2 + p-hydroxyphenylpyruvate in the cytosol. Prephenate:NADP+ oxidoreductase(decarboxylating) (EC 1.3.1.13), encoded by WP_013239555.1.
- H+ + Prephenate → H2O + CO2 + Phenylpyruvate in the cytosol. prephenate hydro-lyase (decarboxylating; phenylpyruvate-forming) (EC 4.2.1.51, 4.2.1.91), encoded by WP_013239551.1 or WP_013239198.1 or WP_013239551.1.
- NH3 + Chorismate → H2O + Pyruvate + H+ + Anthranilate in the cytosol. chorismate pyruvate-lyase (amino-accepting; anthranilate-forming) (EC 4.1.3.27), encoded by WP_041705078.1 and WP_013238269.1.
- NADP + Shikimate ⇌ NADPH + H+ + 3-Dehydroshikimate in the cytosol. Shikimate:NADP+ 3-oxidoreductase (EC 1.1.1.25, 1.1.1.282), encoded by WP_013239513.1 or WP_013239550.1.
- NAD + Shikimate ⇌ NADH + H+ + 3-Dehydroshikimate in the cytosol. shikimate:NAD+ 3-oxidoreductase (EC 1.1.1.-, 1.1.1.282), encoded by WP_013239513.1.
- NAD + Quinate ⇌ NADH + H+ + 5-Dehydroquinate in the cytosol. L-quinate:NAD+ 3-oxidoreductase (EC 1.1.1.24, 1.1.1.282), encoded by WP_013239513.1.
- 5-Dehydroquinate → H2O + 3-Dehydroshikimate in the cytosol. 3-Dehydroquinate hydro-lyase (EC 4.2.1.10), encoded by WP_013239514.1.
- NADP + Quinate ⇌ NADPH + H+ + 5-Dehydroquinate in the cytosol. L-quinate:NADP+ 3-oxidoreductase (EC 1.1.1.282), encoded by WP_013239513.1.
- H2O + Phosphoenolpyruvate + D-Erythrose4-phosphate → Phosphate + DAHP in the cytosol. Phosphoenolpyruvate:D-erythrose-4-phosphate C-(1-carboxyvinyl)transferase (phosphate hydrolysing, 2-carboxy-2-oxoethyl-forming) (EC 2.5.1.54, 4.1.2.15), encoded by WP_013238143.1 and WP_023162006.1.
- DAHP → Phosphate + 5-Dehydroquinate in the cytosol. 2-Dehydro-3-deoxy-D-arabino-heptonate 7-phosphate phosphate-lyase (cyclyzing) (EC 4.2.3.4), encoded by WP_013239554.1.